AGORA2 Campylobacter jejuni subsp jejuni 87330: Atrazine degradation
Organism: Campylobacter jejuni subsp jejuni 87330
4 reactions and 3 genes.

1. biuret amidohydrolase
   Biuret + H2O <=> Allophanate + Ammonium  (cytosol)
   Genes: WP_002851936.1 or CJE33_RS06685

2. Biuret amidohydrolase
   Biuret + H2O + H+ <=> CO2 + Ammonium + Urea  (cytosol)
   Genes: WP_002851936.1 or CJE33_RS06685

3. 4-(Ethylamino)-2-hydroxy-6-(isopropylamino)-1,3,5-triazine ethylaminohydrolase
   H2O + H+ + Hydroxyatrazine <=> Ethylamine + N-Isopropylammelide  (cytosol)
   Genes: WP_002852217.1

4. 4-(Ethylamino)-2-hydroxy-6-(isopropylamino)-1,3,5-triazine ethylaminohydrolase
   2-Chloro-4-hydroxy-6-amino-1,3,5-triazine + H2O <=> Hydrochloric Acid + Ammelide  (cytosol)
   Genes: WP_002852217.1

Genes: WP_002851936.1, CJE33_RS06685, WP_002852217.1